# De Novo Triacylglycerol Biosynthesis TG(16:0/20:2(11Z,14Z)/18:3(6Z,9Z,12Z)) (SMP0159261, PW160930)

Organism: Bos taurus
Category: Metabolite Pathway / Metabolic
Propagated by homology from SMP0032764

## Description
A triglyceride (TG, triacylglycerol, TAG, or triacylglyceride) is an ester derived from glycerol and three fatty acids. Triglycerides are the main constituents of body fat in humans and other animals, as well as vegetable fat. They are also present in the blood to enable the bidirectional transference of adipose fat and blood glucose from the liver, and are a major component of human skin oils. (Wikipedia) De novo biosynthesis of triglycerides is also known as the phosphatidic acid pathway, and it is mainly associated with the liver and adipose tissue. All membrane-localized enzymes are coloured dark green in the image. First, dihydroxyacetone phosphate (or glycerone phosphate) from glycolysis is used by the cytosolic enzyme glycerol-3-phosphate dehydrogenase [NAD(+)] to synthesize sn-glycerol 3-phosphate. Second, the mitochondrial outer membrane enzyme glycerol-3-phosphate acyltransferase esterifies an acyl-group to the sn-1 position of sn-glycerol 3-phosphate to form 1-acyl-sn-glycerol 3-phosphate (lysophosphatidic acid or LPA). The next three steps are localized to the endoplasmic reticulum membrane. The enzyme 1-acyl-sn-glycerol-3-phosphate acyltransferase converts LPA into phosphatidic acid (1,2-diacyl-sn-glycerol 3-phosphate) by esterifying an acyl-group to the sn-2 position of the glycerol backbone. Next, magnesium-dependent phosphatidate phosphatase catalyzes the conversion of phosphatidic acid into diacylglycerol. Last, the enzyme diacylglycerol O-acyltransferase synthesizes triacylglycerol from diacylglycerol and a fatty acyl-CoA.

## Proteins
Glycerol-3-phosphate dehydrogenase [NAD(+)], cytoplasmic (GPD1, Q5EA88)

## Metabolites
Coenzyme A; DG(16:0/20:2(11Z,14Z)/0:0); Dihydroxyacetone phosphate; Eicosadienoyl-CoA; Glycerol 3-phosphate; Hydrogen Ion; LysoPA(16:0/0:0); NAD; NADH; PA(16:0/20:2(11Z,14Z)); Phosphate; TG(16:0/20:2(11Z,14Z)/18:3(6Z,9Z,12Z)); Water; γ-Linolenoyl-CoA

## Reactions among these elements
1. Dihydroxyacetone phosphate + NADH => Glycerol 3-phosphate + NAD; enzyme: Glycerol-3-phosphate dehydrogenase [NAD(+)], cytoplasmic (GPD1)
2. LysoPA(16:0/0:0) + Eicosadienoyl-CoA => Coenzyme A + PA(16:0/20:2(11Z,14Z)); enzyme: 1-Acyl-sn-glycerol-3-phosphate acyltransferase (AGPAT1)
3. PA(16:0/20:2(11Z,14Z)) + Water => DG(16:0/20:2(11Z,14Z)/0:0) + Phosphate; enzyme: Phosphatidate phosphatase
4. DG(16:0/20:2(11Z,14Z)/0:0) + γ-Linolenoyl-CoA => TG(16:0/20:2(11Z,14Z)/18:3(6Z,9Z,12Z)) + Coenzyme A; enzyme: Diacylglycerol O-acyltransferase

## References
PMID 16305752, PMID 16276094, PMID 11860120, PMID 19393038, PMID 11827942, PMID 12077321